One subsystem of 226185.9 (emmamglass/PATHGENN), a genome-scale metabolic model of Enterococcus faecalis V583: 8 reactions and 7 genes.
The model file names no subsystems; reactions are grouped by the subsystem or pathway that their identifiers have in BiGG, VMH, KEGG or MetaCyc, so a group may be only a fragment of its pathway.
Gene identifiers with a prefix, such as psuu:Psuf_018500, appear to be sequence matches in KEGG and can belong to other species.

1. 2,5-Dihydro-5-oxofuran-2-acetate lyase (decyclizing), EC 5.5.1.1
   cis,cis-Muconate + H+ <-> (+)-Muconolactone  (cytosol)
   Genes: psuu:Psuf_018500

2. Catechol:oxygen 2,3-oxidoreductase(decyclizing), EC 1.13.11.2
   Catechol + O2 -> 2-Hydroxymuconic semialdehyde + H+  (cytosol)
   Genes: efa:EF0656 or efq:DR75_1299

3. 2,3-dihydroxybenzenesulfonate 2,3-dioxygenase, EC 1.13.11.2
   3-Sulfocatechol + H2O + O2 -> 2 H+ + Sulfite + 2-Hydroxymuconate  (cytosol)
   Genes: efa:EF0656 or efq:DR75_1299

4. 4-oxalocrotonate tautomerase, EC 5.3.2.-, 5.3.2.6
   2-Hydroxymuconate <-> 4-Oxalocrotonate  (cytosol)
   Genes: efa:EF2859

5. 4-Carboxymuconolactone carboxy-lyase, EC 4.1.1.44
   4-Carboxymuconolactone + H+ -> CO2 + 3-oxoadipate-enol-lactone  (cytosol)
   Genes: llj:LG36_0836

6. 4-Carboxymethylbut-3-en-4-olide enol-lactonohydrolase, EC 3.1.1.24
   3-oxoadipate-enol-lactone + H2O <-> 3-Oxoadipate + H+  (cytosol)
   Genes: pre:PCA10_17250

7. 4-Carboxy-2-Hydroxymuconate Semialdehyde Hemiacetal:Nadp+ 2-Oxidoreductase, EC 1.1.1.312, 1.2.1.45
   2-Hydroxy-2-hydropyrone-4,6-dicarboxylate + NADP <-> 2-Pyrone-4,6-dicarboxylate + NADPH + H+  (cytosol)
   Genes: aaw:AVL56_08855

8. 2-Hydroxy-2-hydropyrone-4,6-dicarboxylate:NAD+ 6-oxidoreductase, EC 1.1.1.312, 1.2.1.45
   2-Hydroxy-2-hydropyrone-4,6-dicarboxylate + NAD <-> NADH + H+ + 2-Pyrone-4,6-dicarboxylate  (cytosol)
   Genes: aaw:AVL56_08855

Genes: psuu:Psuf_018500, efa:EF2859, pre:PCA10_17250, efa:EF0656, efq:DR75_1299, llj:LG36_0836, aaw:AVL56_08855

Subsystem: Benzoate degradation